tetrahydrofolate biosynthesis II in an organism or community that the file does not name
Subsystem of EL (cumbof/muODE), a genome-scale metabolic model of an organism or community that the file does not name. It holds 4 reactions and 2 genes.

- ATP + L-Glutamate + 10-Formyltetrahydrofolate → H+ + ADP + Phosphate + 10-Formyl-THF-L-glutamate in the cytosol. 10-Formyltetrahydrofolate:L-glutamate ligase (ADP-forming) (EC 6.3.2.12), encoded by CP001726_1_2776.
- ABEE + 6-hydroxymethyl dihydropterin → H2O + Dihydropteroate in the cytosol. 2-amino-4-hydroxy-6-hydroxymethyl-7,8-dihydropteridine:4-aminobenzoate 2-amino-4-hydroxydihydropteridine-6-methenyltransferase (EC 2.5.1.15), encoded by CP001726_1_2890.
- ATP + L-Glutamate + Dihydropteroate → H+ + ADP + Phosphate + Dihydrofolate in the cytosol. 7,8-dihydropteroate:L-glutamate ligase (ADP-forming) (EC 6.3.2.12), encoded by CP001726_1_2776.
- ABEE + 2-Amino-4-hydroxy-6-hydroxymethyl-7-8-dihydropteridinediphosphate → H+ + PPi + Dihydropteroate in the cytosol. 2-amino-4-hydroxy-6-hydroxymethyl-7,8-dihydropteridine-diphosphate:4-aminobenzoate 2-amino-4-hydroxydihydropteridine-6-methenyltransferase (EC 2.5.1.15), encoded by CP001726_1_2890.